Cardiolipin Biosynthesis CL(12:0/14:0/i-16:0/a-21:0) (SMP0264602, PW266396)

Organism: Mus musculus
Category: Metabolite Pathway / Metabolic
Propagated by homology from PW191904

Description:
Cardiolipin (CL) is an important component of the inner mitochondrial membrane where it constitutes about 20% of the total lipid composition. It is essential for the optimal function of numerous enzymes that are involved in mitochondrial energy metabolism (Wikipedia). Cardiolipin biosynthesis occurs mainly in the mitochondria, but there also exists an alternative synthesis route for CDP-diacylglycerol that takes place in the endoplasmic reticulum. This second route may supplement this pathway. All membrane-localized enzymes are coloured dark green in the image. First, dihydroxyacetone phosphate (or glycerone phosphate) from glycolysis is used by the cytosolic enzyme glycerol-3-phosphate dehydrogenase [NAD(+)] to synthesize sn-glycerol 3-phosphate. Second, the mitochondrial outer membrane enzyme glycerol-3-phosphate acyltransferase esterifies an acyl-group to the sn-1 position of sn-glycerol 3-phosphate to form 1-acyl-sn-glycerol 3-phosphate (lysophosphatidic acid or LPA). Third, the enzyme 1-acyl-sn-glycerol-3-phosphate acyltransferase converts LPA into phosphatidic acid (PA or 1,2-diacyl-sn-glycerol 3-phosphate) by esterifying an acyl-group to the sn-2 position of the glycerol backbone. PA is then transferred to the inner mitochondrial membrane to continue cardiolipin synthesis. Fourth, magnesium-dependent phosphatidate cytidylyltransferase catalyzes the conversion of PA into CDP-diacylglycerol. Fifth, CDP-diacylglycerol--glycerol-3-phosphate 3-phosphatidyltransferase synthesizes phosphatidylglycerophosphate (PGP). Sixth, phosphatidylglycerophosphatase and protein-tyrosine phosphatase dephosphorylates PGP to form phosphatidylglycerol (PG). Last, cardiolipin synthase catalyzes the synthesis of cardiolipin by transferring a phosphatidyl group from a second CDP-diacylglycerol to PG. It requires a divalent metal cation cofactor.

Proteins:
Glycerol-3-phosphate dehydrogenase [NAD(+)], cytoplasmic (Gpd1, P13707); Glycerol-3-phosphate dehydrogenase [NAD(+)], cytoplasmic (Gpd1, Q5DTS5); 1-Acyl-sn-glycerol-3-phosphate acyltransferase epsilon (Agpat5, Q9D1E8); 1-acyl-sn-glycerol-3-phosphate acyltransferase epsilon (Agpat5, Q8CGN6); Phosphatidate cytidylyltransferase 2 (Cds2, Q99L43); Phosphatidate cytidylyltransferase 2 (Cds2, Q6NSU1); CDP-diacylglycerol--glycerol-3-phosphate 3-phosphatidyltransferase, mitochondrial (Pgs1, Q8BHF7); CDP-diacylglycerol--glycerol-3-phosphate 3-phosphatidyltransferase, mitochondrial (Pgs1, Q8R4R7); Phosphatidylglycerophosphatase and protein-tyrosine phosphatase 1 (Ptpmt1, Q66GT5); Phosphatidylglycerophosphatase and protein-tyrosine phosphatase 1 (Ptpmt1, Q9D622); Glycerol-3-phosphate acyltransferase; Cardiolipin synthase

Genes in the diagram:
Gpam, Crls1

Metabolites:
CDP-DG(12:0/14:0); CDP-DG(i-16:0/a-21:0); Coenzyme A; Cytidine monophosphate; Cytidine triphosphate; Dihydroxyacetone phosphate; Glycerol 3-phosphate; Hydrogen Ion; Lauroyl-CoA; LysoPA(12:0/0:0); NAD; NADH; PA(12:0/14:0); PG(16:0/16:0); PGP(12:0/14:0); Phosphate; Pyrophosphate; Tetradecanoyl-CoA ; Water

Reactions among these elements:
1. Dihydroxyacetone phosphate + NADH => Glycerol 3-phosphate + NAD; catalyst: Glycerol-3-phosphate dehydrogenase [NAD(+)], cytoplasmic (Gpd1)
2. Lauroyl-CoA + Glycerol 3-phosphate => Coenzyme A + LysoPA(12:0/0:0); catalyst: Glycerol-3-phosphate acyltransferase (Gpam), glycerol-3-phosphate acyltransferase

References:
PMID 3027100, PMID 3755721, PMID 3015943, PMID 1721057, PMID 16682971, PMID 16141072